Path2Models BMID000000141283: Tryptophan metabolism
Organism: Mycobacterium tuberculosis CDC1551
14 reactions and 46 genes.
The model assigns no subsystems; reactions are grouped by the KEGG pathway of their KEGG reaction, so a group may be only a fragment of its pathway. Arrows are two-way because the pipeline did not curate directions.

1. (S)-3-Hydroxybutanoyl-CoA hydro-lyase (MNXR1863_i), EC 4.2.1.-, 4.2.1.116, 4.2.1.17, 4.2.1.55
   H2O + crotonoyl-CoA(4-) <=> (S)-3-hydroxybutanoyl-CoA(4-)  (intracellular)
   Genes: MT0232 or MT0472 or MT0660 or MT0702 or MT0704 or MT0883 or MT0928 or MT0999_1 or MT1100 or MT1101 or MT1174 or MT1175 or MT1518 or MT1985 or MT2560 or MT2753 or MT2897 or MT3124 or MT3617 or MT3654 or MT3883

2. (S)-3-Hydroxybutanoyl-CoA:NAD+ oxidoreductase (MNXR2899_i), EC 1.1.1.157, 1.1.1.211, 1.1.1.35
   H(+) + NADH(2-) + acetoacetyl-CoA(4-) <=> (S)-3-hydroxybutanoyl-CoA(4-) + NAD(+)  (intracellular)
   Genes: MT0883 or MT0484 or MT1754

3. Indole-3-acetaldehyde:NAD+ oxidoreductase (MNXR654_i), EC 1.2.1.3
   H2O + indole-3-acetaldehyde + NAD(+) <=> 2 H(+) + NADH(2-) + indole-3-acetate  (intracellular)
   Genes: MT0155 or MT0233 or MT0474 or MT0792 or MT3392

4. Indole-3-acetamide amidohydrolase (MNXR55042_i), EC 3.5.1.4
   H2O + indole-3-acetamide <=> NH4(+) + indole-3-acetate  (intracellular)
   Genes: MT1301 or MT2432 or MT2956 or MT3264 or MT3485

5. 5-Hydroxykynurenamine:oxygen oxidoreductase(deaminating)(flavin-containing) (MNXR280_i), EC 1.4.3.4
   H2O + 5-hydroxykynurenamine + dioxygen <=> NH4(+) + H2O + hydrogen peroxide + quinoline-4,6-diol  (intracellular)
   Genes: MT3259

6. 3-Hydroxykynurenamine:oxygen oxidoreductase(deaminating)(flavin-containing) (MNXR54910_i), EC 1.4.3.4
   dioxygen + 3-Hydroxykynurenamine <=> NH4(+) + hydrogen peroxide + quinoline-4,8-diol  (intracellular)
   Genes: MT3259

7. 5-Hydroxytryptamine:oxygen oxidoreductase(deaminating)(flavin-containing) (MNXR276_i), EC 1.4.3.21, 1.4.3.22, 1.4.3.4
   H(+) + H2O + serotonin + dioxygen <=> H(+) + (5-hydroxyindol-3-yl)acetaldehyde + NH4(+) + hydrogen peroxide  (intracellular)
   Genes: MT3259

8. 5-Hydroxyindoleacetaldehyde:NAD+ oxidoreductase (MNXR275_i), EC 1.2.1.3
   2 H(+) + NADH(2-) + (5-hydroxyindol-3-yl)acetate <=> (5-hydroxyindol-3-yl)acetaldehyde + H2O + NAD(+)  (intracellular)
   Genes: MT0155 or MT0233 or MT0474 or MT0792 or MT3392

9. 5-hydroxyindoleacetaldehyde:oxygen oxidoreductase (MNXR274_i), EC 1.2.3.1
   H(+) + (5-hydroxyindol-3-yl)acetate + hydrogen peroxide <=> (5-hydroxyindol-3-yl)acetaldehyde + H2O + dioxygen  (intracellular)
   Genes: MT0155 or MT0233 or MT0474 or MT0792 or MT3392

10. Tryptamine:oxygen oxidoreductase(deaminating) (MNXR5148_i), EC 1.4.3.21, 1.4.3.22, 1.4.3.4
   H(+) + H2O + dioxygen + tryptaminium <=> H(+) + NH4(+) + hydrogen peroxide + indole-3-acetaldehyde  (intracellular)
   Genes: MT3259

11. 3-(indol-3-yl)pyruvate carboxy-lyase [(2-indol-3-yl)acetaldehyde-forming] (MNXR3106_i), EC 4.1.1.43, 4.1.1.74
   H(+) + 3-(indol-3-yl)pyruvate <=> CO(2) + indole-3-acetaldehyde  (intracellular)
   Genes: MT0876

12. Glutaryl-CoA:(acceptor) 2,3-oxidoreductase (decarboxylating) (MNXR58248_i), EC 1.3.8.6, 1.3.99.7
   CO(2) + crotonoyl-CoA(4-) + a reduced electron-transfer flavoprotein <=> Electron-transferring flavoprotein + glutaryl-CoA(5-)  (intracellular)
   Genes: MT0410

13. R02670 (MNXR46091_i), EC 1.11.1.21, 1.11.1.6
   2 H(+) + 2 hydrogen peroxide + 2 superoxide + Cinnavalininate <=> 2 3-hydroxyanthranilate + 4 dioxygen  (intracellular)
   Genes: MT1959

14. Acetyl-CoA:acetyl-CoA C-acetyltransferase (MNXR341_i), EC 2.3.1.16, 2.3.1.9
   CoA + acetoacetyl-CoA(4-) <=> 2 acetyl-CoA(4-)  (intracellular)
   Genes: MT0257 or MT0882 or MT0939 or MT1104 or MT1169 or MT1365 or MT3623 or MT3650 or MT3660